Benzoate degradation in Sphingobacterium thalpophilum
Subsystem of 259.5 (emmamglass/ProbioticsAndWomensHealth), a genome-scale metabolic model of Sphingobacterium thalpophilum. It holds 13 reactions and 24 genes.
The model file names no subsystems; reactions are grouped by the subsystem or pathway that their identifiers have in BiGG, VMH, KEGG or MetaCyc, so a group may be only a fragment of its pathway.
The model names genes by KEGG entries, such as bpt:Bpet1397. These are probably homologs, not this organism's own genes.

- NADH + O2 + H+ + Benzoate => cis-1,2-dihydroxybenzoate + NAD in the cytosol. benzoate 1,2-dioxygenase (EC 1.14.12.10), encoded by bpt:Bpet1397.
- NADPH + O2 + H+ + Benzoate => NADP + cis-1,2-dihydroxybenzoate in the cytosol. rxn03898 (EC 1.14.12.10), encoded by bpt:Bpet1397.
- cis,cis-Muconate + H+ <=> (+)-Muconolactone in the cytosol. 2,5-Dihydro-5-oxofuran-2-acetate lyase (decyclizing) (EC 5.5.1.1), encoded by rjg:CCGE525_23665 or gms:SOIL9_38760.
- 3-Hydroxypimelyl-CoA + NAD <=> 3-Ketopimelyl-CoA + NADH + H+ in the cytosol. 3-hydroxypimeloyl-CoA:NAD+ oxidoreductase (EC 1.1.1.259), encoded by stha:NCTC11429_04833 or stha:NCTC11429_01983.
- CoA + 3-Ketopimelyl-CoA <=> Acetyl-CoA + Glutaryl-CoA in the cytosol. dicarboxylate 3oxoacyl-coa thiolase (c7:0) (EC 2.3.1.-), encoded by stha:NCTC11429_01984.
- 4-Carboxymuconolactone + H+ => CO2 + 3-oxoadipate-enol-lactone in the cytosol. 4-Carboxymuconolactone carboxy-lyase (EC 4.1.1.44), encoded by stha:NCTC11429_00430 or bcel:BcellWH2_02204 or talb:FTW19_17470 or vbc:C5Q97_18630 or chk:D4L85_34125 or stha:NCTC11429_00422.
- 3-oxoadipate-enol-lactone + H2O <=> 3-Oxoadipate + H+ in the cytosol. 4-Carboxymethylbut-3-en-4-olide enol-lactonohydrolase (EC 3.1.1.24), encoded by tbh:Tbon_04610 or psyt:DSAG12_01232 or palc:A0T30_01720 or mbah:HYN46_01870 or flu:CHH17_10350 or rhw:BFN03_01975.
- Catechol + O2 => 2-Hydroxymuconic semialdehyde + H+ in the cytosol. Catechol:oxygen 2,3-oxidoreductase(decyclizing) (EC 1.13.11.2), encoded by sdj:NCTC13534_00262.
- H2O + 2-Hydroxymuconic semialdehyde => Formate + H+ + Oxopent-4-enoate in the cytosol. 2-Hydroxymuconate-Semialdehyde Formylhydrolase (EC 3.7.1.9), encoded by hyn:F9K07_30355.
- 3-Sulfocatechol + H2O + O2 => 2 H+ + Sulfite + 2-Hydroxymuconate in the cytosol. 2,3-dihydroxybenzenesulfonate 2,3-dioxygenase (EC 1.13.11.2), encoded by sdj:NCTC13534_00262.
- 2-Hydroxymuconate <=> 4-Oxalocrotonate in the cytosol. 4-oxalocrotonate tautomerase (EC 5.3.2.-, 5.3.2.6), encoded by stha:NCTC11429_03761 or stha:NCTC11429_03684.
- 4-Carboxy-4-hydroxy-2-oxoadipate <=> 4-Oxalomesaconate + H2O in the cytosol. 2-Hydroxy-4-oxobutane-1,2,4-tricarboxylate 2,3-hydro-lyase (EC 4.2.1.83), encoded by mse:Msed_1056.
- 2-Hydroxycyclohexane-1-carboxyl-CoA + NAD => 2-Oxocyclohexane-1-carbonyl-CoA + NADH + H+ in the cytosol. rxn03864 (EC 1.1.1.-), encoded by mff:MFFC18_28010.

Genes: bpt:Bpet1397, tbh:Tbon_04610, psyt:DSAG12_01232, palc:A0T30_01720, mbah:HYN46_01870, flu:CHH17_10350, rhw:BFN03_01975, rjg:CCGE525_23665, gms:SOIL9_38760, stha:NCTC11429_04833, stha:NCTC11429_01983, stha:NCTC11429_03761, stha:NCTC11429_03684, stha:NCTC11429_00430, bcel:BcellWH2_02204, talb:FTW19_17470, vbc:C5Q97_18630, chk:D4L85_34125, stha:NCTC11429_00422, sdj:NCTC13534_00262, mse:Msed_1056, mff:MFFC18_28010, hyn:F9K07_30355, stha:NCTC11429_01984